A KEGG organism pathway
Organism: Entomobacter blattae (Prokaryotes > Bacteria > Alphaproteobacteria > Entomobacter)
The steps and any description are KEGG's general ones. This genome's genes are matched to them by orthology.

[Reaction sequence 1]
Step 1: D-Fructose 6-phosphate => D-Glucosamine 6-phosphate. L-Glutamine + D-Fructose 6-phosphate <=> L-Glutamate + D-Glucosamine 6-phosphate (R00768, EC 2.6.1.16). Catalysed by glutamine---fructose-6-phosphate transaminase (isomerizing): nodM (JGUZn3_16920).
Step 2: D-Glucosamine 6-phosphate => alpha-D-Glucosamine 1-phosphate. alpha-D-Glucosamine 1-phosphate <=> D-Glucosamine 6-phosphate (R02060, EC 5.4.2.10). Catalysed by phosphoglucosamine mutase: glmM (JGUZn3_18270).
Step 3: alpha-D-Glucosamine 1-phosphate => N-Acetyl-alpha-D-glucosamine 1-phosphate. Acetyl-CoA + alpha-D-Glucosamine 1-phosphate <=> CoA + N-Acetyl-alpha-D-glucosamine 1-phosphate (R05332, EC 2.3.1.157). Catalysed by bifunctional UDP-N-acetylglucosamine pyrophosphorylase / glucosamine-1-phosphate N-acetyltransferase: glmU_1 (JGUZn3_08640), glmU_2 (JGUZn3_16930).
Step 4: N-Acetyl-alpha-D-glucosamine 1-phosphate => UDP-N-acetyl-alpha-D-glucosamine. UTP + N-Acetyl-alpha-D-glucosamine 1-phosphate <=> Diphosphate + UDP-N-acetyl-alpha-D-glucosamine (R00416, EC 2.7.7.23). Catalysed by bifunctional UDP-N-acetylglucosamine pyrophosphorylase / glucosamine-1-phosphate N-acetyltransferase: glmU_1, glmU_2.
Step 5: UDP-N-acetyl-alpha-D-glucosamine => UDP-N-acetyl-3-(1-carboxyvinyl)-D-glucosamine. Phosphoenolpyruvate + UDP-N-acetyl-alpha-D-glucosamine <=> UDP-N-acetyl-3-(1-carboxyvinyl)-D-glucosamine + Orthophosphate (R00660, EC 2.5.1.7). Catalysed by UDP-N-acetylglucosamine 1-carboxyvinyltransferase: murA (JGUZn3_14330).
Step 6: UDP-N-acetyl-3-(1-carboxyvinyl)-D-glucosamine => UDP-N-acetylmuramate. UDP-N-acetylmuramate + NAD+ <=> UDP-N-acetyl-3-(1-carboxyvinyl)-D-glucosamine + NADH + H+ (R03191, EC 1.3.1.98). Catalysed by UDP-N-acetylmuramate dehydrogenase: murB (JGUZn3_01670). Alternatively: UDP-N-acetylmuramate + NADP+ <=> UDP-N-acetyl-3-(1-carboxyvinyl)-D-glucosamine + NADPH + H+ (R03192, EC 1.3.1.98). Catalysed by UDP-N-acetylmuramate dehydrogenase: murB.

[Reaction sequence 2]
Step 1: D-Glucose 1-phosphate => dTDP-glucose. dTTP + D-Glucose 1-phosphate <=> Diphosphate + dTDP-glucose (R02328, EC 2.7.7.24). Catalysed by glucose-1-phosphate thymidylyltransferase: rfbA (JGUZn3_04890).
Step 2: dTDP-glucose => dTDP-4-oxo-6-deoxy-D-glucose. dTDP-glucose <=> dTDP-4-oxo-6-deoxy-D-glucose + H2O (R06513, EC 4.2.1.46). Catalysed by dTDP-glucose 4,6-dehydratase: rffG (JGUZn3_04900).
Step 3: dTDP-4-oxo-6-deoxy-D-glucose <=> dTDP-4-dehydro-beta-L-rhamnose (R06514, EC 5.1.3.13). Catalysed by dTDP-4-dehydrorhamnose 3,5-epimerase: rmlC (JGUZn3_04880).
Step 4: dTDP-4-dehydro-beta-L-rhamnose => dTDP-L-rhamnose. dTDP-L-rhamnose + NADP+ <=> dTDP-4-dehydro-beta-L-rhamnose + NADPH + H+ (R02777, EC 1.1.1.133). Catalysed by dTDP-4-dehydrorhamnose reductase: rmlD_1 (JGUZn3_04870), rmlD_2 (JGUZn3_05710).

[Reaction sequence 3]
Step 1: D-Fructose 6-phosphate <=> D-Mannose 6-phosphate. D-Mannose 6-phosphate <=> D-Fructose 6-phosphate (R00772, EC 5.3.1.8). Catalysed by mannose-1-phosphate guanylyltransferase / mannose-6-phosphate isomerase: manC1 (JGUZn3_01130).
Step 2: D-Mannose 6-phosphate <=> D-Mannose 1-phosphate (R01818, EC 5.4.2.8). Catalysed by phosphomannomutase: algC (JGUZn3_19340).
Step 3: D-Mannose 1-phosphate => GDP-mannose. GTP + D-Mannose 1-phosphate <=> Diphosphate + GDP-mannose (R00885, EC 2.7.7.13). Catalysed by mannose-1-phosphate guanylyltransferase / mannose-6-phosphate isomerase: manC1.

[Reaction sequence 4]
Step 1: UDP-glucose => UDP-glucuronate. UDP-glucose + H2O + 2 NAD+ <=> UDP-glucuronate + 2 NADH + 2 H+ (R00286, EC 1.1.1.22). Catalysed by UDPglucose 6-dehydrogenase: rkpK (JGUZn3_08590).
Step 2: UDP-glucuronate <=> UDP-D-galacturonate (R01385, EC 5.1.3.6). Catalysed by UDP-glucuronate 4-epimerase: wbgU (JGUZn3_07250).

[Reaction sequence 5 (genes listed for only part of it)]
Step 1: D-Ribulose 5-phosphate => D-Arabinose 5-phosphate. D-Arabinose 5-phosphate <=> D-Ribulose 5-phosphate (R01530, EC 5.3.1.13). Catalysed by arabinose-5-phosphate isomerase: kdsD (JGUZn3_15740).
Step 2: D-Arabinose 5-phosphate => 3-Deoxy-D-manno-octulosonate 8-phosphate. 3-Deoxy-D-manno-octulosonate 8-phosphate + Orthophosphate <=> Phosphoenolpyruvate + D-Arabinose 5-phosphate + H2O (R03254, EC 2.5.1.55). Catalysed by 2-dehydro-3-deoxyphosphooctonate aldolase (KDO 8-P synthase): kdsA (JGUZn3_14870).
Step 3: 3-Deoxy-D-manno-octulosonate 8-phosphate => 3-Deoxy-D-manno-octulosonate. Reaction R03350. No gene is listed for this step.
Step 4: 3-Deoxy-D-manno-octulosonate => CMP-3-deoxy-D-manno-octulosonate. CTP + 3-Deoxy-D-manno-octulosonate <=> Diphosphate + CMP-3-deoxy-D-manno-octulosonate (R03351, EC 2.7.7.38). Catalysed by 3-deoxy-manno-octulosonate cytidylyltransferase (CMP-KDO synthetase): kdsB (JGUZn3_15250).

[Reaction sequence 6 (genes listed for only part of it)]
Step 1: Sedoheptulose 7-phosphate => D-glycero-beta-D-manno-Heptose 7-phosphate. Reaction R05645. No gene is listed for this step.
Step 2: D-glycero-beta-D-manno-Heptose 7-phosphate => D-glycero-beta-D-manno-Heptose 1,7-bisphosphate. ATP + D-glycero-beta-D-manno-Heptose 7-phosphate <=> ADP + D-glycero-beta-D-manno-Heptose 1,7-bisphosphate (R05646, EC 2.7.1.167). Catalysed by D-beta-D-heptose 7-phosphate kinase / D-beta-D-heptose 1-phosphate adenosyltransferase: hldE (JGUZn3_05620).
Step 3: D-glycero-beta-D-manno-Heptose 1,7-bisphosphate => D-glycero-beta-D-manno-Heptose 1-phosphate. Reaction R05647. No gene is listed for this step.
Step 4: D-glycero-beta-D-manno-Heptose 1-phosphate => ADP-D-glycero-beta-D-manno-heptose. ATP + D-glycero-beta-D-manno-Heptose 1-phosphate <=> Diphosphate + ADP-D-glycero-beta-D-manno-heptose (R05644, EC 2.7.7.70). Catalysed by D-beta-D-heptose 7-phosphate kinase / D-beta-D-heptose 1-phosphate adenosyltransferase: hldE.
Step 5: ADP-D-glycero-beta-D-manno-heptose <=> ADP-L-glycero-beta-D-manno-heptose (R05176, EC 5.1.3.20). Catalysed by ADP-L-glycero-D-manno-heptose 6-epimerase: hldD (JGUZn3_07060).

[Reaction sequence 7 (genes listed for only part of it)]
Step 1: alpha-D-Glucose => alpha-D-Glucose 6-phosphate. ATP + alpha-D-Glucose <=> ADP + alpha-D-Glucose 6-phosphate (R01786, EC 2.7.1.2). Catalysed by glucokinase: glk (JGUZn3_08920).
Step 2: alpha-D-Glucose 6-phosphate => D-Glucose 1-phosphate. Reaction R00959. No gene is listed for this step.
Step 3: D-Glucose 1-phosphate => UDP-glucose. UTP + D-Glucose 1-phosphate <=> Diphosphate + UDP-glucose (R00289, EC 2.7.7.9). Catalysed by UTP--glucose-1-phosphate uridylyltransferase: gtaB (JGUZn3_19350).

[Reaction sequence 8 (genes listed for only part of it)]
Step 1: D-Glucose 1-phosphate => CDP-glucose. CTP + D-Glucose 1-phosphate <=> Diphosphate + CDP-glucose (R00956, EC 2.7.7.33). Catalysed by glucose-1-phosphate cytidylyltransferase: rfbF (JGUZn3_05740).
Step 2: CDP-glucose => CDP-4-dehydro-6-deoxy-D-glucose. CDP-glucose <=> CDP-4-dehydro-6-deoxy-D-glucose + H2O (R02426, EC 4.2.1.45). Catalysed by CDP-glucose 4,6-dehydratase: rfbG (JGUZn3_05730).
Step 3: CDP-4-dehydro-6-deoxy-D-glucose => CDP-4-dehydro-3,6-dideoxy-D-glucose. Reaction R03391 or R03392. No gene is listed for this step.
Step 4: CDP-4-dehydro-3,6-dideoxy-D-glucose => CDP-abequose. Reaction R08711. No gene is listed for this step.

[Further reactions]
- UDP-2-acetamido-2-deoxy-alpha-D-ribo-hex-3-uluronate => UDP-2-acetamido-3-amino-2,3-dideoxy-alpha-D-glucuronate. UDP-2-acetamido-2-deoxy-alpha-D-ribo-hex-3-uluronate + L-Glutamate <=> UDP-2-acetamido-3-amino-2,3-dideoxy-alpha-D-glucuronate + 2-Oxoglutarate (R10141, EC 2.6.1.98). Catalysed by UDP-2-acetamido-2-deoxy-ribo-hexuluronate aminotransferase: wbpE (JGUZn3_13260).
- UDP-glucose <=> UDP-alpha-D-galactose (R00291, EC 5.1.3.2). Catalysed by UDP-glucose 4-epimerase: galE (JGUZn3_07360).
- alpha-D-Glucose 6-phosphate <=> D-Fructose 6-phosphate (R13199, EC 5.3.1.9). Catalysed by transaldolase / glucose-6-phosphate isomerase: tal (JGUZn3_02230).
- D-Fructose => D-Fructose 6-phosphate. ATP + D-Fructose <=> ADP + D-Fructose 6-phosphate (R00760, EC 2.7.1.4). Catalysed by fructokinase: scrK (JGUZn3_07440).

Name of this pathway: Biosynthesis of nucleotide sugars - Entomobacter blattae
KEGG pathway ebla01250
Class: Pathway map

[Modules complete in this genome]
- dTDP-L-Rha biosynthesis, Glc-1P => dTDP-L-Rha (M00793)
- UDP-GlcNAc biosynthesis, prokaryotes, Fru-6P => UDP-GlcNAc (M00909)
- UDP-MurNAc biosynthesis, Fru-6P => UDP-MurNAc (M00995)
- UDP-GlcA/GalA biosynthesis, UDP-Glc => UDP-GlcA => UDP-GalA (M00999)
- GDP-Man biosynthesis, Fru-6P => GDP-Man (M01000)
